One subsystem of pviv (Chenmengpin/computational-biology), a genome-scale metabolic model of an organism or community that the file does not name: 3 reactions.

reaction | equation | compartment | EC | gene rule | PMID
dihydroceramide desaturase (plasmodium falciparum) | N-(octadecanoyl)-sphinganine + Nicotinamideadeninedinucleotidephosphate => N-(octadecanoyl)-sphing-4-enine + H+ + Nicotinamideadeninedinucleotidephosphate-reduced | cytosol | - | - | -
dihydroceramide desaturase (plasmodium falciparum) | N-(tetracosanoyl)-sphinganine + Nicotinamideadeninedinucleotidephosphate => N-(tetracosanoyl)-sphing-4-enine + H+ + Nicotinamideadeninedinucleotidephosphate-reduced | cytosol | - | - | -
dihydroceramide desaturase (plasmodium falciparum) | N-(hexadecanoyl)-sphinganine(dihydroceramide) + Nicotinamideadeninedinucleotidephosphate => N-(hexadecanoyl)-sphing-4-enine + H+ + Nicotinamideadeninedinucleotidephosphate-reduced | cytosol | - | - | -

Subsystem: Sphingolipid Metabolism